Pathway: Basal transcription factors - Salinarchaeum sp. IM2453
KEGG pathway saim03022
Organism: Salinarchaeum sp. IM2453 (Prokaryotes > Archaea > Methanobacteriota > Salinarchaeum)
Genes are placed on KEGG's reference pathway by orthology. The organism may not use every step.
Class: Genetic Information Processing > Transcription

Genes:
* K0C01_01300: transcription initiation factor IIB [K03124]
* K0C01_01365: transcription initiation factor IIB [K03124]
* K0C01_01955: transcription initiation factor IIB [K03124]
* K0C01_05945: transcription initiation factor IIB family protein [K03124]
* K0C01_10135: transcription initiation factor IIB [K03124]
* K0C01_03815: TATA-box-binding protein [K03120]
* K0C01_10520: TATA-box-binding protein [K03120]
* tfe (K0C01_00480): transcription factor E [K03136]
* K0C01_04700: DEAD/DEAH box helicase [K10843; EC 5.6.2.4]
* K0C01_08375: ATP-dependent DNA helicase [K10844; EC 5.6.2.3]
* K0C01_11010: hypothetical protein [K10844; EC 5.6.2.3]
